One subsystem of SRR9274796.asm1 (Gibbons-Lab/2021_microbiome_course_data), a genome-scale metabolic model of an organism or community that the file does not name: 6 reactions and 4 genes.
The model file names no subsystems; reactions are grouped by the subsystem or pathway that their identifiers have in BiGG, VMH, KEGG or MetaCyc, so a group may be only a fragment of its pathway.

reaction | equation | compartment | EC | gene rule | PMID
A6PAG | ATP + D-Galactose => ADP + D-Galactose 6-phosphate + H+ | cytosol | - | k141_22_81 | -
A6PAG2 | ATP + Beta D-Galactose => ADP + D-Galactose 6-phosphate + H+ | cytosol | - | k141_22_81 | -
ABFPT2 | ATP + Beta-D-fructose => ADP + D-Fructose 6-phosphate + H+ | cytosol | - | - | -
D Fructose 1 phosphate D glyceraldehyde 3 phosphate lyase | D-Fructose 1-phosphate <=> Dihydroxyacetone phosphate + D-Glyceraldehyde | cytosol | 4.1.2.13 | k141_75_73 | -
Mannose 1 phosphate guanylyltransferase | GTP + H+ + D-Mannose 1-phosphate => GDP-D-mannose + Diphosphate | cytosol | 2.7.7.13 | k141_57_37 or k141_8_57 | -
D sorbitol dehydrogenase  D fructose producing | NAD+ + D-Sorbitol => D-Fructose + H+ + NADH | cytosol | 1.1.1.14, 1.1.1.15 | - | -

Subsystem: Fructose and mannose metabolism